Folate biosynthesis in uncultured Faecalibacterium sp.
Subsystem of 259315.0 (lanl/friendlyNets), a genome-scale metabolic model of uncultured Faecalibacterium sp.. It holds 5 reactions and 5 genes.
The model file names no subsystems; reactions are grouped by the subsystem or pathway that their identifiers have in BiGG, VMH, KEGG or MetaCyc, so a group may be only a fragment of its pathway.

- 2,5-Diaminopyrimidine nucleoside triphosphate <-> 2,5-Diamino-6-(5'-triphosphoryl-3',4'-trihydroxy-2'-oxopentyl)- amino-4-oxopyrimidine in the cytosol. 2,5-Diaminopyrimidine nucleoside triphosphate mutase (EC 3.5.4.16), encoded by SCH63678.1.
- 2,5-Diamino-6-(5'-triphosphoryl-3',4'-trihydroxy-2'-oxopentyl)- amino-4-oxopyrimidine -> 7,8-Dihydroneopterin 3'-triphosphate + H2O in the cytosol. 2-Amino-4-hydroxy-6-(erythro-1,2,3-trihydroxypropyl) dihydropteridine triphosphate hydrolase (EC 3.5.4.16), encoded by SCH19991.1.
- 3 H2O + 7,8-Dihydroneopterin 3'-triphosphate -> Dihydroneopterin + 3 Phosphate + 3 H+ in the cytosol. 2-Amino-4-hydroxy-6-(erythro-1,2,3-trihydroxypropyl) dihydropteridine triphosphate phosphohydrolase (alkaline optimum) (EC 3.1.3.1), encoded by SCH66018.1.
- Dihydropteroate + ATP + L-Glutamate -> Dihydrofolate + ADP + Phosphate + H+ in the cytosol. 7,8-dihydropteroate:L-glutamate ligase (ADP-forming) (EC 6.3.2.12, 6.3.2.17), encoded by (SCH66069.1 or SCH82456.1) and (SCH66069.1 or SCH82456.1).
- ATP + L-Glutamate + Tetrahydrofolate -> THF-L-glutamate + ADP + Phosphate + H+ in the cytosol. Tetrahydrofolate:L-glutamate gamma-ligase (ADP-forming) (EC 6.3.2.17), encoded by SCH66069.1 or SCH82456.1.

Genes: SCH19991.1, SCH63678.1, SCH66018.1, SCH66069.1, SCH82456.1